De Novo Triacylglycerol Biosynthesis TG(16:0/14:0/18:1(11Z)) (SMP0151795, PW153464)

Organism: Bos taurus
Category: Metabolite Pathway / Metabolic
Propagated by homology from SMP0017618

Summary
A triglyceride (TG, triacylglycerol, TAG, or triacylglyceride) is an ester derived from glycerol and three fatty acids. Triglycerides are the main constituents of body fat in humans and other animals, as well as vegetable fat. They are also present in the blood to enable the bidirectional transference of adipose fat and blood glucose from the liver, and are a major component of human skin oils. (Wikipedia) De novo biosynthesis of triglycerides is also known as the phosphatidic acid pathway, and it is mainly associated with the liver and adipose tissue. All membrane-localized enzymes are coloured dark green in the image. First, dihydroxyacetone phosphate (or glycerone phosphate) from glycolysis is used by the cytosolic enzyme glycerol-3-phosphate dehydrogenase [NAD(+)] to synthesize sn-glycerol 3-phosphate. Second, the mitochondrial outer membrane enzyme glycerol-3-phosphate acyltransferase esterifies an acyl-group to the sn-1 position of sn-glycerol 3-phosphate to form 1-acyl-sn-glycerol 3-phosphate (lysophosphatidic acid or LPA). The next three steps are localized to the endoplasmic reticulum membrane. The enzyme 1-acyl-sn-glycerol-3-phosphate acyltransferase converts LPA into phosphatidic acid (1,2-diacyl-sn-glycerol 3-phosphate) by esterifying an acyl-group to the sn-2 position of the glycerol backbone. Next, magnesium-dependent phosphatidate phosphatase catalyzes the conversion of phosphatidic acid into diacylglycerol. Last, the enzyme diacylglycerol O-acyltransferase synthesizes triacylglycerol from diacylglycerol and a fatty acyl-CoA.

Reactions among these elements
1. Dihydroxyacetone phosphate + NADH => Glycerol 3-phosphate + NAD; catalyst: Glycerol-3-phosphate dehydrogenase [NAD(+)], cytoplasmic (GPD1)
2. LysoPA(16:0/0:0) + Tetradecanoyl-CoA  => Coenzyme A + PA(16:0/14:0); catalyst: 1-Acyl-sn-glycerol-3-phosphate acyltransferase
3. PA(16:0/14:0) + Water => DG(16:0/14:0/0:0) + Phosphate; catalyst: Phosphatidate phosphatase
4. DG(16:0/14:0/0:0) + cis-Vaccenoyl-CoA => TG(16:0/14:0/18:1(11Z)) + Coenzyme A; catalyst: Diacylglycerol O-acyltransferase

Proteins
Glycerol-3-phosphate dehydrogenase [NAD(+)], cytoplasmic (GPD1, Q5EA88)

Metabolites
cis-Vaccenoyl-CoA; Coenzyme A; DG(16:0/14:0/0:0); Dihydroxyacetone phosphate; Glycerol 3-phosphate; Hydrogen Ion; LysoPA(16:0/0:0); NAD; NADH; PA(16:0/14:0); Phosphate; Tetradecanoyl-CoA ; TG(16:0/14:0/18:1(11Z)); Water

References
PMID 16305752, PMID 16276094, PMID 11860120, PMID 19393038, PMID 11827942, PMID 12077321